# De Novo Triacylglycerol Biosynthesis TG(18:2(9Z,12Z)/24:1(15Z)/18:3(9Z,12Z,15Z)) (SMP0156752)

Organism: Bos taurus
Category: Metabolite Pathway / Metabolic
Propagated by homology from SMP0024283

## Summary
A triglyceride (TG, triacylglycerol, TAG, or triacylglyceride) is an ester derived from glycerol and three fatty acids. Triglycerides are the main constituents of body fat in humans and other animals, as well as vegetable fat. They are also present in the blood to enable the bidirectional transference of adipose fat and blood glucose from the liver, and are a major component of human skin oils. (Wikipedia) De novo biosynthesis of triglycerides is also known as the phosphatidic acid pathway, and it is mainly associated with the liver and adipose tissue. All membrane-localized enzymes are coloured dark green in the image. First, dihydroxyacetone phosphate (or glycerone phosphate) from glycolysis is used by the cytosolic enzyme glycerol-3-phosphate dehydrogenase [NAD(+)] to synthesize sn-glycerol 3-phosphate. Second, the mitochondrial outer membrane enzyme glycerol-3-phosphate acyltransferase esterifies an acyl-group to the sn-1 position of sn-glycerol 3-phosphate to form 1-acyl-sn-glycerol 3-phosphate (lysophosphatidic acid or LPA). The next three steps are localized to the endoplasmic reticulum membrane. The enzyme 1-acyl-sn-glycerol-3-phosphate acyltransferase converts LPA into phosphatidic acid (1,2-diacyl-sn-glycerol 3-phosphate) by esterifying an acyl-group to the sn-2 position of the glycerol backbone. Next, magnesium-dependent phosphatidate phosphatase catalyzes the conversion of phosphatidic acid into diacylglycerol. Last, the enzyme diacylglycerol O-acyltransferase synthesizes triacylglycerol from diacylglycerol and a fatty acyl-CoA.

## Reactions among these elements
1. Dihydroxyacetone phosphate + NADH => Glycerol 3-phosphate + NAD; enzyme: Glycerol-3-phosphate dehydrogenase [NAD(+)], cytoplasmic (GPD1)
2. Linoleoyl-CoA + Glycerol 3-phosphate => Coenzyme A + LysoPA(18:2(9Z,12Z)/0:0); enzyme: Glycerol-3-phosphate acyltransferase (GNPAT), glycerol-3-phosphate acyltransferase
3. LysoPA(18:2(9Z,12Z)/0:0) + Nervonoyl-CoA => Coenzyme A + PA(18:2(9Z,12Z)/24:1(15Z)); enzyme: 1-Acyl-sn-glycerol-3-phosphate acyltransferase (AGPAT1)
4. PA(18:2(9Z,12Z)/24:1(15Z)) + Water => DG(18:2(9Z,12Z)/24:1(15Z)/0:0) + Phosphate; enzyme: Phosphatidate phosphatase
5. DG(18:2(9Z,12Z)/24:1(15Z)/0:0) + α-Linolenoyl-CoA => TG(18:2(9Z,12Z)/24:1(15Z)/18:3(9Z,12Z,15Z)) + Coenzyme A; enzyme: Diacylglycerol O-acyltransferase

## Proteins
Glycerol-3-phosphate dehydrogenase [NAD(+)], cytoplasmic (GPD1, Q5EA88)

## Metabolites
Coenzyme A; DG(18:2(9Z,12Z)/24:1(15Z)/0:0); Dihydroxyacetone phosphate; Glycerol 3-phosphate; Hydrogen Ion; Linoleoyl-CoA; LysoPA(18:2(9Z,12Z)/0:0); NAD; NADH; Nervonoyl-CoA; PA(18:2(9Z,12Z)/24:1(15Z)); Phosphate; TG(18:2(9Z,12Z)/24:1(15Z)/18:3(9Z,12Z,15Z)); Water; α-Linolenoyl-CoA

## References
PMID 16305752, PMID 16276094, PMID 11860120, PMID 19393038, PMID 11827942, PMID 12077321